Lysine metabolism in Pseudomonas putida KT2440
Subsystem of 260223_iJN1463_updated_6 (AzizBenA/iJN1463_plastic_producer), a genome-scale metabolic model of Pseudomonas putida KT2440. It holds 21 reactions and 18 genes.
The model file names no subsystems; reactions are grouped by the subsystem or pathway that their identifiers have in BiGG, VMH, KEGG or MetaCyc, so a group may be only a fragment of its pathway.

1. Lysine oxygenase, EC 1.13.12.2
   L-Lysine + O2 -> 5-Aminopentanamide + CO2 + H2O + H+  (cytosol)
   Genes: davB [PP_0383]

2. 5 aminopentanamide amidohydrolase
   5-Aminopentanamide + H2O + H+ -> 5-Aminopentanoate + Ammonium  (cytosol)
   Genes: davA [PP_0382]

3. 5-aminopentanoate:2-oxoglutarate aminotransferase, EC 2.6.1.48
   5-Aminopentanoate + 2-Oxoglutarate <-> L-Glutamate + 5-Oxopentanoate  (cytosol)
   Genes: gabT [PP_0214]

4. 2 aminoadipate transaminase, EC 2.6.1.39
   2 Oxoadipate + L-Glutamate <-> L 2 Aminoadipate + 2-Oxoglutarate  (cytosol)

5. D Lysine2 oxoglutarate aminotransferase
   2-Oxoglutarate + D-Lysine <-> 6-Amino-2-oxohexanoate + D-Glutamate  (cytosol)
   Genes: amaC [PP_3590]

6. PPD2CSPp spontaneous cyclization reaction
   6-Amino-2-oxohexanoate <-> Delta1-Piperideine-2-carboxylate + H2O  (cytosol)
   Genes: PP_s0001

7. L PipecolateNADP 2 oxidoreductase, EC 1.5.1.1, 1.5.1.25, 1.5.1.21
   Delta1-Piperideine-2-carboxylate + H+ + NADPH -> L-pipecolic acid; piperidine-2-carboxylic acid + NADP+  (cytosol)
   Genes: dpkA [PP_3591]

8. L Pipecolateoxygen 1 6 oxidoreductase, EC 1.5.3.7
   L-pipecolic acid; piperidine-2-carboxylic acid + O2 -> Hydrogen peroxide + H+ + 2,3,4,5-Tetrahydropyridine-2-carboxylate  (cytosol)
   Genes: amaA [PP_5257]

9. AAPSAS, EC 1.4.1.18, 1.2.1.31
   H2O + H+ + 2,3,4,5-Tetrahydropyridine-2-carboxylate <-> L 2 Aminoadipate 6 semialdehyde  (cytosol)
   Genes: PP_s0001

10. L-aminoadipate-semialdehyde dehydrogenase (NADH), EC 1.2.1.31
   L 2 Aminoadipate 6 semialdehyde + H2O + NAD+ -> L 2 Aminoadipate + 2 H+ + NADH  (cytosol)
   Genes: amaB [PP_5258]

11. D Lysinepyruvate aminotransferase
   D-Lysine + Pyruvate <-> 6-Amino-2-oxohexanoate + D-Alanine  (cytosol)
   Genes: amaC [PP_3590]

12. Glutarate hydroxylase
   2-Oxoglutarate + Glutarate + O2 -> (S)-2-Hydroxyglutarate + CO2 + Succinate  (cytosol)
   Genes: csiD [PP_2909]

13. Cadaverine aminotranferase
   1,5-Diaminopentane + 2-Oxoglutarate -> L-Glutamate + H2O + H+ + Piperideine  (cytosol)

14. Piperideine dehydrogenase, EC 1.5.1
   2 H2O + NAD+ + Piperideine -> 5-Aminopentanoate + H+ + NADH  (cytosol)

15. Glutarate-semialdehyde:NAD+ oxidoreductase, EC 1.2.1.20
   H2O + NAD+ + 5-Oxopentanoate <-> Glutarate + 2 H+ + NADH  (cytosol)
   Genes: gabD-I [PP_0213]

16. Glutaryl-CoA synthetase, EC 6.2.1.6
   ATP + CoA + Glutarate -> ADP + Glutaryl-CoA mitochondria + Phosphate  (cytosol)

17. Glutaryl-CoA dehydrogenase (citosol), EC 1.3.8.6, 1.3.99.7
   FAD + Glutaryl-CoA mitochondria + H+ -> Crotonoyl-CoA + CO2 + FADH2  (cytosol)
   Genes: gcdH [PP_0158]

18. Lysine racemase, EC 5.1.1.5, 5.1.1.9
   L-Lysine <-> D-Lysine  (cytosol)
   Genes: alr [PP_3722]

19. D Amino acid dehydrogenase
   FAD + H2O + D-Lysine -> 6-Amino-2-oxohexanoate + FADH2 + Ammonium  (cytosol)
   Genes: amaD [PP_3596] or dadA-II [PP_5270] or dadA-I [PP_4434] or dauA [PP_2246]

20. 2 Oxoadipatelipoamde 2 oxidoreductase decarboxylating and acceptor succinylating, EC 1.2.4.2
   2 Oxoadipate + H+ + Lipoamide -> S-Glutaryldihydrolipoamide + CO2  (cytosol)
   Genes: sucB [PP_4188]

21. Glutaryl CoAdihydrolipoamide S succinyltransferase, EC 2.3.1.61
   S-Glutaryldihydrolipoamide + CoA -> Dihydrolipoamide + Glutaryl-CoA mitochondria  (cytosol)
   Genes: sucA [PP_4189]